# Glyoxylate and dicarboxylate metabolism - Salmonella enterica subsp. enterica serovar Typhimurium 14028S
KEGG pathway seo00630
Organism: Salmonella enterica subsp. enterica serovar Typhimurium 14028S (Prokaryotes > Bacteria > Enterobacteria > Salmonella)
Genes are placed on KEGG's reference pathway by orthology. The organism may not use every step.
Class: Metabolism > Carbohydrate metabolism

[Glyoxylate cycle (module M00012, complete in this genome)]
Step 1: Acetyl-CoA + Oxaloacetate <=> Citrate. Citrate + CoA <=> Acetyl-CoA + H2O + Oxaloacetate (R00351, EC 2.3.3.1). Catalysed by citrate synthase: gltA (STM14_0849).
Step 2: Citrate <=> cis-Aconitate. Citrate <=> cis-Aconitate + H2O (R01325, EC 4.2.1.3). Catalysed by aconitate hydratase: acnA (STM14_2070); aconitate hydratase 2 / 2-methylisocitrate dehydratase: acnB (STM14_0190).
Step 3: cis-Aconitate <=> Isocitrate. Isocitrate <=> cis-Aconitate + H2O (R01900, EC 4.2.1.3). Catalysed by aconitate hydratase: acnA; aconitate hydratase 2 / 2-methylisocitrate dehydratase: acnB.
Step 4: Isocitrate => Glyoxylate. Isocitrate <=> Succinate + Glyoxylate (R00479, EC 4.1.3.1). Catalysed by isocitrate/methylisocitrate lyase: aceA (STM14_5030).
Step 5: Acetyl-CoA + Glyoxylate <=> (S)-Malate. (S)-Malate + CoA <=> Acetyl-CoA + H2O + Glyoxylate (R00472, EC 2.3.3.9). Catalysed by malate synthase: aceB (STM14_5029).
Step 6: (S)-Malate <=> Oxaloacetate. (S)-Malate + NAD+ <=> Oxaloacetate + NADH + H+ (R00342, EC 1.1.1.37). Catalysed by malate dehydrogenase: mdh (STM14_4052).

[Further reactions]
  Acetyl-CoA => Acetoacetyl-CoA. 2 Acetyl-CoA <=> CoA + Acetoacetyl-CoA (R00238, EC 2.3.1.9). Catalysed by acetyl-CoA C-acetyltransferase: yqeF (STM14_3646).
  2-Phosphoglycolate => Glycolate. 2-Phosphoglycolate + H2O <=> Glycolate + Orthophosphate (R01334, EC 3.1.3.18). Catalysed by phosphoglycolate phosphatase: gph (STM14_4194).
  Hydrogen peroxide => Oxygen. 2 Hydrogen peroxide <=> Oxygen + 2 H2O (R00009, EC 1.11.1.6). Catalysed by catalase: katE (STM14_1600).
  Glycine => L-Serine. 5,10-Methylenetetrahydrofolate + Glycine + H2O <=> Tetrahydrofolate + L-Serine (R00945, EC 2.1.2.1). Catalysed by glycine hydroxymethyltransferase: glyA (STM14_3133).
  Hydroxypyruvate => D-Glycerate. D-Glycerate + NAD+ <=> Hydroxypyruvate + NADH + H+ (R01388, EC 1.1.1.81). Catalysed by glyoxylate/hydroxypyruvate/2-ketogluconate reductase: yiaE (STM14_4396); glyoxylate/hydroxypyruvate reductase: ycdW (STM14_1299).
  Hydroxypyruvate => D-Glycerate. D-Glycerate + NADP+ <=> Hydroxypyruvate + NADPH + H+ (R01392, EC 1.1.1.79, 1.1.1.81). Catalysed by glyoxylate/hydroxypyruvate/2-ketogluconate reductase: yiaE; glyoxylate/hydroxypyruvate reductase: ycdW.
  Glycine => Ammonia. Glycine + Tetrahydrofolate + NAD+ <=> 5,10-Methylenetetrahydrofolate + Ammonia + CO2 + NADH + H+ (R01221, EC 1.4.1.27). Catalysed by glycine cleavage system P protein (glycine dehydrogenase): gcvP (STM14_3687); dihydrolipoyl dehydrogenase: lpdA (STM14_0185); glycine cleavage system T protein (aminomethyltransferase): gcvT (STM14_3689); glycine cleavage system H protein: gcvH (STM14_3688).
  Glyoxylate => 2-Hydroxy-3-oxopropanoate. 2 Glyoxylate <=> 2-Hydroxy-3-oxopropanoate + CO2 (R00013, EC 4.1.1.47). Catalysed by tartronate-semialdehyde synthase: gcl (STM14_0607).
  Formate <=> CO2. Formate + NAD+ <=> H+ + CO2 + NADH (R00519, EC 1.17.1.9). Catalysed by formate dehydrogenase major subunit: fdoG (STM14_4852); formate dehydrogenase iron-sulfur subunit: fdoH (STM14_4851); formate dehydrogenase subunit gamma: fdoI (STM14_4850).
  Glycolate <=> Glyoxylate. Glycolate + NADP+ <=> Glyoxylate + NADPH + H+ (R00465, EC 1.1.1.79). Catalysed by glyoxylate/hydroxypyruvate/2-ketogluconate reductase: yiaE; glyoxylate/hydroxypyruvate reductase: ycdW.
  L-Glutamate => L-Glutamine. ATP + L-Glutamate + Ammonia <=> ADP + Orthophosphate + L-Glutamine (R00253, EC 6.3.1.2). Catalysed by glutamine synthetase: glnA (STM14_4820).
  Hydroxypyruvate <=> 2-Hydroxy-3-oxopropanoate (R01394, EC 5.3.1.22). Catalysed by hydroxypyruvate isomerase: gip (STM14_0608).
  D-Glycerate <=> 2-Hydroxy-3-oxopropanoate. D-Glycerate + NAD+ <=> 2-Hydroxy-3-oxopropanoate + NADH + H+ (R01745, EC 1.1.1.60). Catalysed by 2-hydroxy-3-oxopropionate reductase: glxR (STM14_0609), garR (STM14_3930).
  D-Glycerate <=> 2-Hydroxy-3-oxopropanoate. D-Glycerate + NADP+ <=> 2-Hydroxy-3-oxopropanoate + NADPH + H+ (R01747, EC 1.1.1.60). Catalysed by 2-hydroxy-3-oxopropionate reductase: glxR, garR.
  D-Glycerate => 2-Phospho-D-glycerate. D-Glycerate + ATP <=> 2-Phospho-D-glycerate + ADP (R08572, EC 2.7.1.165). Catalysed by glycerate 2-kinase: glxK (STM14_0615), STM14_3567, garK (STM14_3929).
  Acetate => Acetyl-CoA. ATP + Acetate + CoA <=> AMP + Diphosphate + Acetyl-CoA (R00235, EC 6.2.1.1). Catalysed by acetyl-CoA synthetase: acs (STM14_5141).
  (R,R)-Tartaric acid <=> Oxaloacetate. (R,R)-Tartaric acid <=> Oxaloacetate + H2O (R00339, EC 4.2.1.32). Catalysed by L(+)-tartrate dehydratase alpha subunit: STM14_4047; L(+)-tartrate dehydratase beta subunit: STM14_4046.
  4-Hydroxy-2-oxoglutarate <=> Pyruvate + Glyoxylate (R00470, EC 4.1.3.42). Catalysed by 2-dehydro-3-deoxyphosphogluconate aldolase / (4S)-4-hydroxy-2-oxoglutarate aldolase: eda (STM14_2289).
  N-Formylderivatives => Formate. 10-Formyltetrahydrofolate + H2O <=> Formate + Tetrahydrofolate (R00944, EC 3.5.1.10). Catalysed by formyltetrahydrofolate deformylase: purU (STM14_2122).
  Ethylene glycol <=> Glycolaldehyde. Ethylene glycol + NAD+ <=> Glycolaldehyde + NADH + H+ (R01781, EC 1.1.1.77). Catalysed by lactaldehyde reductase: fucO (STM14_3586).

[Compounds on the reference map, across all species]
Oxygen; CO2; Ammonia; Pyruvate; Acetyl-CoA; L-Glutamate; 2-Oxoglutarate; Hydrogen peroxide; Acetate; Oxaloacetate; Glycine; Succinate; Glyoxylate; Formate; L-Glutamine; L-Serine; Succinyl-CoA; Propanoyl-CoA; Glycerone phosphate; Butanoyl-CoA; (S)-Malate; Citrate; Glycolate; Hydroxypyruvate; 3-Phospho-D-glycerate; Oxalate; D-Glycerate; Glycolaldehyde; Isocitrate; Oxalyl-CoA; Acetoacetyl-CoA; cis-Aconitate; meso-Tartaric acid; 2-Phospho-D-glycerate; (S)-Methylmalonyl-CoA; Formyl-CoA; Crotonoyl-CoA; Pentanoyl-CoA; (R,R)-Tartaric acid; Dihydroxyfumarate; 2-Phosphoglycolate; 4-Hydroxy-2-oxoglutarate; 2-Hydroxy-3-oxopropanoate; D-Ribulose 1,5-bisphosphate; (R)-Methylmalonyl-CoA; Ethylene glycol; Mesaconate; 3-Ethylmalate; 3-Oxalomalate; 3-Propylmalate; Formyl phosphate; 2-Hydroxy-3-oxoadipate; 2-Hydroxy-3-oxosuccinate; trans-2,3-Epoxysuccinate; (R)-3-Hydroxybutanoyl-CoA; L-threo-3-Methylaspartate; L-Malyl-CoA; L-erythro-3-Methylmalyl-CoA; 2-Methylfumaryl-CoA; N-Formylderivatives; (2S)-Ethylmalonyl-CoA; (2S)-Methylsuccinyl-CoA; (2R)-Ethylmalonyl-CoA; D-Ribulose 1-phosphate

[Modules complete in this genome]
  Glyoxylate cycle (M00012)
  Glycine cleavage system (M00621)

[Related pathways]
  Glycolysis / Gluconeogenesis; Citrate cycle (TCA cycle); Pentose phosphate pathway; Ascorbate and aldarate metabolism; Fatty acid degradation; Purine metabolism; Alanine, aspartate and glutamate metabolism; Glycine, serine and threonine metabolism; Pyruvate metabolism; Carbon fixation by Calvin cycle; Vitamin B6 metabolism; Nitrogen metabolism
